Model Exported from COBRA Toolbox (emilpaulitz/PCM): Reactions with no subsystem (part 3 of 3)
Organism: an organism or community that the file does not name
676 reactions and 525 genes.

- prot_pool => prot_G01016 in the chloroplast. usage_prot_G01016, encoded by ATBur_0_4G41980.
- prot_pool => prot_G01019 in the chloroplast. usage_prot_G01019, encoded by ATBur_0_4G43950.
- prot_pool => prot_G01026 in the chloroplast. usage_prot_G01026, encoded by ATBur_0_4G14090.
- prot_pool => prot_G01031 in the chloroplast. usage_prot_G01031, encoded by ATBur_0_4G42820.
- prot_pool => prot_G01036 in the chloroplast. usage_prot_G01036, encoded by ATBur_0_4G11780.
- prot_pool => prot_G01037 in the chloroplast. usage_prot_G01037, encoded by ATBur_0_4G29940.
- prot_pool => prot_G01043 in the chloroplast. usage_prot_G01043, encoded by ATBur_0_4G43560.
- prot_pool => prot_G01047 in the chloroplast. usage_prot_G01047, encoded by ATBur_0_4G37710.
- prot_pool => prot_G01055 in the chloroplast. usage_prot_G01055, encoded by ATBur_0_4G36030.
- prot_pool => prot_G01059 in the chloroplast. usage_prot_G01059, encoded by ATBur_0_4G28030.
- prot_pool => prot_G01065 in the chloroplast. usage_prot_G01065, encoded by ATBur_0_4G38080.
- prot_pool => prot_G01068 in the chloroplast. usage_prot_G01068, encoded by ATBur_0_4G28370.
- prot_pool => prot_G01076 in the chloroplast. usage_prot_G01076, encoded by ATBur_0_4G21340.
- prot_pool => prot_G01086 in the chloroplast. usage_prot_G01086, encoded by ATBur_0_4G27040.
- prot_pool => prot_G01093 in the chloroplast. usage_prot_G01093, encoded by ATBur_0_4G30220.
- prot_pool => prot_G01097 in the chloroplast. usage_prot_G01097, encoded by ATBur_0_4G10710.
- prot_pool => prot_G01099 in the chloroplast. usage_prot_G01099, encoded by ATBur_0_4G47140.
- prot_pool => prot_G01105 in the chloroplast. usage_prot_G01105, encoded by ATBur_0_4G13480.
- prot_pool => prot_G01106 in the chloroplast. usage_prot_G01106, encoded by ATBur_0_4G34050.
- prot_pool => prot_G01110 in the chloroplast. usage_prot_G01110, encoded by ATBur_0_4G39670.
- prot_pool => prot_G01115 in the chloroplast. usage_prot_G01115, encoded by ATBur_0_4G39080.
- prot_pool => prot_G01119 in the chloroplast. usage_prot_G01119, encoded by ATBur_0_4G40840.
- prot_pool => prot_G01123 in the chloroplast. usage_prot_G01123, encoded by ATBur_0_4G19890.
- prot_pool => prot_G01130 in the chloroplast. usage_prot_G01130, encoded by ATBur_0_4G31710.
- prot_pool => prot_G01134 in the chloroplast. usage_prot_G01134, encoded by ATBur_0_4G46820.
- prot_pool => prot_G01137 in the chloroplast. usage_prot_G01137, encoded by ATBur_0_4G20520.
- prot_pool => prot_G01142 in the chloroplast. usage_prot_G01142, encoded by ATBur_0_4G40190.
- prot_pool => prot_G01144 in the chloroplast. usage_prot_G01144, encoded by ATBur_0_4G25880.
- prot_pool => prot_G01151 in the chloroplast. usage_prot_G01151, encoded by ATBur_0_4G21860.
- prot_pool => prot_G01166 in the chloroplast. usage_prot_G01166, encoded by ATBur_0_4G45610.
- prot_pool => prot_G01168 in the chloroplast. usage_prot_G01168, encoded by ATBur_0_4G41570.
- prot_pool => prot_G01169 in the chloroplast. usage_prot_G01169, encoded by ATBur_0_4G34240.
- prot_pool => prot_G01173 in the chloroplast. usage_prot_G01173, encoded by ATBur_0_4G22170.
- prot_pool => prot_G01187 in the chloroplast. usage_prot_G01187, encoded by ATBur_0_4G32160.
- prot_pool => prot_G01189 in the chloroplast. usage_prot_G01189, encoded by ATBur_0_4G46020.
- prot_pool => prot_G01193 in the chloroplast. usage_prot_G01193, encoded by ATBur_0_4G25830.
- prot_pool => prot_G01194 in the chloroplast. usage_prot_G01194, encoded by ATBur_0_4G18770.
- prot_pool => prot_G01203 in the chloroplast. usage_prot_G01203, encoded by ATBur_0_4G29150.
- prot_pool => prot_G01214 in the chloroplast. usage_prot_G01214, encoded by ATBur_0_5G45500.
- prot_pool => prot_G01219 in the chloroplast. usage_prot_G01219, encoded by ATBur_0_5G61980.
- prot_pool => prot_G01220 in the chloroplast. usage_prot_G01220, encoded by ATBur_0_5G14420.
- prot_pool => prot_G01225 in the chloroplast. usage_prot_G01225, encoded by ATBur_0_5G24180.
- prot_pool => prot_G01228 in the chloroplast. usage_prot_G01228, encoded by ATBur_0_5G31220.
- prot_pool => prot_G01229 in the chloroplast. usage_prot_G01229, encoded by ATBur_0_5G22650.
- prot_pool => prot_G01237 in the chloroplast. usage_prot_G01237, encoded by ATBur_0_5G36180.
- prot_pool => prot_G01238 in the chloroplast. usage_prot_G01238, encoded by ATBur_0_5G13080.
- prot_pool => prot_G01239 in the chloroplast. usage_prot_G01239, encoded by ATBur_0_5G38070.
- prot_pool => prot_G01246 in the chloroplast. usage_prot_G01246, encoded by ATBur_0_5G60140.
- prot_pool => prot_G01250 in the chloroplast. usage_prot_G01250, encoded by ATBur_0_5G18550.
- prot_pool => prot_G01252 in the chloroplast. usage_prot_G01252, encoded by ATBur_0_5G45170.
- prot_pool => prot_G01257 in the chloroplast. usage_prot_G01257, encoded by ATBur_0_5G29790.
- prot_pool => prot_G01262 in the chloroplast. usage_prot_G01262, encoded by ATBur_0_5G43030.
- prot_pool => prot_G01273 in the chloroplast. usage_prot_G01273, encoded by ATBur_0_5G26870.
- prot_pool => prot_G01286 in the chloroplast. usage_prot_G01286, encoded by ATBur_0_5G13490.
- prot_pool => prot_G01297 in the chloroplast. usage_prot_G01297, encoded by ATBur_0_5G31090.
- prot_pool => prot_G01300 in the chloroplast. usage_prot_G01300, encoded by ATBur_0_5G18030.
- prot_pool => prot_G01305 in the chloroplast. usage_prot_G01305, encoded by ATBur_0_5G38090.
- prot_pool => prot_G01306 in the chloroplast. usage_prot_G01306, encoded by ATBur_0_5G41930.
- prot_pool => prot_G01307 in the chloroplast. usage_prot_G01307, encoded by ATBur_0_5G38080.
- prot_pool => prot_G01308 in the chloroplast. usage_prot_G01308, encoded by ATBur_0_5G36030.
- prot_pool => prot_G01312 in the chloroplast. usage_prot_G01312, encoded by ATBur_0_5G62670.
- prot_pool => prot_G01317 in the chloroplast. usage_prot_G01317, encoded by ATBur_0_5G35810.
- prot_pool => prot_G01327 in the chloroplast. usage_prot_G01327, encoded by ATBur_0_5G12520.
- prot_pool => prot_G01331 in the chloroplast. usage_prot_G01331, encoded by ATBur_0_5G14430.
- prot_pool => prot_G01333 in the chloroplast. usage_prot_G01333, encoded by ATBur_0_5G19250.
- prot_pool => prot_G01338 in the chloroplast. usage_prot_G01338, encoded by ATBur_0_5G62930.
- prot_pool => prot_G01342 in the chloroplast. usage_prot_G01342, encoded by ATBur_0_5G20170.
- prot_pool => prot_G01356 in the chloroplast. usage_prot_G01356, encoded by ATBur_0_5G28500.
- prot_pool => prot_G01357 in the chloroplast. usage_prot_G01357, encoded by ATBur_0_5G25720.
- prot_pool => prot_G01364 in the chloroplast. usage_prot_G01364, encoded by ATBur_0_5G24980.
- prot_pool => prot_G01368 in the chloroplast. usage_prot_G01368, encoded by ATBur_0_5G57010.
- prot_pool => prot_G01373 in the chloroplast. usage_prot_G01373, encoded by ATBur_0_5G29420.
- prot_pool => prot_G01374 in the chloroplast. usage_prot_G01374, encoded by ATBur_0_5G63530.
- prot_pool => prot_G01383 in the chloroplast. usage_prot_G01383, encoded by ATBur_0_5G51450.
- prot_pool => prot_G01392 in the chloroplast. usage_prot_G01392, encoded by ATBur_0_5G53030.
- prot_pool => prot_G01403 in the chloroplast. usage_prot_G01403, encoded by ATBur_0_5G36720.
- prot_pool => prot_G01406 in the chloroplast. usage_prot_G01406, encoded by ATBur_0_5G60320.
- Adenosine 5-triphosphate + Sedoheptulose 7-phosphate + 0.0380345 prot_G01406 => Adenosine 5-diphosphate + H+, proton + Sedoheptulose 1,7-bisphosphate in the chloroplast. ATP:Sedoheptulose 7-phosphate 1-phosphotransferase (EC 2.7.1.11), encoded by ATBur_0_5G60320.
- prot_pool => prot_G01409 in the chloroplast. usage_prot_G01409, encoded by ATBur_0_5G29800.
- prot_pool => prot_G01414 in the chloroplast. usage_prot_G01414, encoded by ATBur_0_5G53590.
- prot_pool => prot_G01416 in the chloroplast. usage_prot_G01416, encoded by ATBur_0_5G23350.
- prot_pool => prot_G01421 in the chloroplast. usage_prot_G01421, encoded by ATBur_0_5G21050.
- prot_pool => prot_G01422 in the chloroplast. usage_prot_G01422, encoded by ATBur_0_5G24050.
- prot_pool => prot_G01426 in the chloroplast. usage_prot_G01426, encoded by ATBur_0_5G50720.
- prot_pool => prot_G01430 in the chloroplast. usage_prot_G01430, encoded by ATBur_0_5G43000.
- prot_pool => prot_G01431 in the chloroplast. usage_prot_G01431, encoded by ATBur_0_5G24220.
- prot_pool => prot_G01432 in the chloroplast. usage_prot_G01432, encoded by ATBur_0_5G65760.
- prot_pool => prot_G01449 in the chloroplast. usage_prot_G01449, encoded by ATBur_0_5G65270.
- prot_pool => prot_G01450 in the chloroplast. usage_prot_G01450, encoded by ATBur_0_5G57080.
- prot_pool => prot_G01453 in the chloroplast. usage_prot_G01453, encoded by ATBur_0_5G13780.
- prot_pool => prot_G01455 in the chloroplast. usage_prot_G01455, encoded by ATBur_0_5G21330.
- prot_pool => prot_G01460 in the chloroplast. usage_prot_G01460, encoded by ATBur_0_5G24040.
- prot_pool => prot_G01463 in the chloroplast. usage_prot_G01463, encoded by ATBur_0_5G21040.
- prot_pool => prot_G01472 in the chloroplast. usage_prot_G01472, encoded by ATBur_0_5G21210.
- prot_pool => prot_G01488 in the chloroplast. usage_prot_G01488, encoded by ATBur_0_5G61450.
- prot_pool => prot_G01495 in the chloroplast. usage_prot_G01495, encoded by ATBur_0_5G17040.
- prot_pool => prot_G01498 in the chloroplast. usage_prot_G01498, encoded by ATBur_0_5G64850.
- prot_pool => prot_G01501 in the chloroplast. usage_prot_G01501, encoded by ATBur_0_5G64920.
- prot_pool => prot_G01503 in the chloroplast. usage_prot_G01503, encoded by ATBur_0_5G52300.
- prot_pool => prot_G01511 in the chloroplast. usage_prot_G01511, encoded by ATBur_0_5G55770.
- prot_pool => prot_G01517 in the chloroplast. usage_prot_G01517, encoded by ATBur_0_5G51800.
- prot_pool => prot_G01524 in the chloroplast. usage_prot_G01524, encoded by ATBur_0_5G35720.
- prot_pool => prot_G01536 in the chloroplast. usage_prot_G01536, encoded by ATBur_0_5G17520.
- prot_pool => prot_G01540 in the chloroplast. usage_prot_G01540, encoded by ATBur_0_5G65150.
- prot_pool => prot_G01557 in the chloroplast. usage_prot_G01557, encoded by ATBur_0_5G47410.
- prot_pool => prot_G01559 in the chloroplast. usage_prot_G01559, encoded by ATBur_0_5G26340.
- prot_pool => prot_G01562 in the chloroplast. usage_prot_G01562, encoded by ATBur_0_5G62200.
- prot_pool => prot_G01563 in the chloroplast. usage_prot_G01563, encoded by ATBur_0_5G49250.
- prot_pool => prot_G01564 in the chloroplast. usage_prot_G01564, encoded by ATBur_0_5G10230.
- prot_pool => prot_G01565 in the chloroplast. usage_prot_G01565, encoded by ATBur_0_5G21530.
- prot_pool => prot_O03042 in the chloroplast. usage_prot_O03042, encoded by AtCg00490.
- prot_pool => prot_O04921 in the chloroplast. usage_prot_O04921, encoded by At2g30390.
- prot_pool => prot_O22229 in the chloroplast. usage_prot_O22229, encoded by At2g41680.
- prot_pool => prot_O22682 in the chloroplast. usage_prot_O22682, encoded by At3g03630.
- prot_pool => prot_O23141 in the chloroplast. usage_prot_O23141, encoded by At4g34710.
- prot_pool => prot_O23247 in the chloroplast. usage_prot_O23247, encoded by At4g26300.
- prot_pool => prot_O23324 in the chloroplast. usage_prot_O23324, encoded by At4g14680.
- prot_pool => prot_O23553 in the chloroplast. usage_prot_O23553, encoded by At4g17090.
- prot_pool => prot_O48593 in the chloroplast. usage_prot_O48593, encoded by At4g17300.
- prot_pool => prot_O48741 in the chloroplast. usage_prot_O48741, encoded by At1g03630.
- prot_pool => prot_O48782 in the chloroplast. usage_prot_O48782, encoded by At2g26670.
- prot_pool => prot_O49196 in the chloroplast. usage_prot_O49196, encoded by At4g39940.
- prot_pool => prot_O49203 in the chloroplast. usage_prot_O49203, encoded by At4g11010.
- prot_pool => prot_O49675 in the chloroplast. usage_prot_O49675, encoded by At4g19170.
- 15-cis-Phytoene + 2 Plastoquinone-9 + 0.213795 prot_O49675 => 9,9'-dicis-zeta-Carotene + 2 Plastoquinol-9 in the chloroplast. R07510 (EC 1.14.99.-), encoded by At4g19170. Imported from aragem model, gpr from Uniprot; Modified to account for stoichiometry; Mechanism unknown
- prot_pool => prot_O64903 in the chloroplast. usage_prot_O64903, encoded by At5g63310.
- prot_pool => prot_O65572 in the chloroplast. usage_prot_O65572, encoded by At3g63520.
- 15-cis-Phytoene + 2 Plastoquinone-9 + 0.625033 prot_O65572 => 9,9'-dicis-zeta-Carotene + 2 Plastoquinol-9 in the chloroplast. R07510 (EC 1.14.99.-), encoded by At3g63520. Imported from aragem model, gpr from Uniprot; Modified to account for stoichiometry; Mechanism unknown
- prot_pool => prot_O82392 in the chloroplast. usage_prot_O82392, encoded by At2g29630.
- prot_pool => prot_P0DI07 in the chloroplast. usage_prot_P0DI07, encoded by At1g71920.
- prot_pool => prot_P21218 in the chloroplast. usage_prot_P21218, encoded by At4g27440.
- prot_pool => prot_P25853 in the chloroplast. usage_prot_P25853, encoded by At4g15210.
- prot_pool => prot_P31166 in the chloroplast. usage_prot_P31166, encoded by At1g27450.
- prot_pool => prot_P32068 in the chloroplast. usage_prot_P32068, encoded by At5g05730.
- prot_pool => prot_P34802 in the chloroplast. usage_prot_P34802, encoded by At4g36810.
- prot_pool => prot_P37271 in the chloroplast. usage_prot_P37271, encoded by At5g17230.
- 2 Geranylgeranyl_diphosphate + 248.688 prot_P37271 => 2 Diphosphate, Pyrophosphate + all-trans-Phytoene in the chloroplast. geranylgeranyl-diphosphate:geranylgeranyl-diphosphate geranylgeranyltransferase (EC 2.5.1.32), encoded by At5g17230. Imported from aragem model, gpr from Uniprot
- prot_pool => prot_P42043 in the chloroplast. usage_prot_P42043, encoded by At5g26030.
- prot_pool => prot_P46248 in the chloroplast. usage_prot_P46248, encoded by At4g31990.
- prot_pool => prot_P46416 in the chloroplast. usage_prot_P46416, encoded by At5g27380.
- prot_pool => prot_P46644 in the chloroplast. usage_prot_P46644, encoded by At5g11520.
- prot_pool => prot_P47999 in the chloroplast. usage_prot_P47999, encoded by At2g43750.
- prot_pool => prot_P52422 in the chloroplast. usage_prot_P52422, encoded by At1g31220.
- prot_pool => prot_P53780 in the chloroplast. usage_prot_P53780, encoded by At3g57050.
- prot_pool => prot_P55217 in the chloroplast. usage_prot_P55217, encoded by At3g01120.
- prot_pool => prot_P55230 in the chloroplast. usage_prot_P55230, encoded by At1g27680.
- prot_pool => prot_P56761 in the chloroplast. usage_prot_P56761, encoded by AtCg00270.
- prot_pool => prot_P56765 in the chloroplast. usage_prot_P56765, encoded by AtCg00500.
- prot_pool => prot_P56766 in the chloroplast. usage_prot_P56766, encoded by AtCg00350.
- prot_pool => prot_P56767 in the chloroplast. usage_prot_P56767, encoded by AtCg00340.
- prot_pool => prot_P56768 in the chloroplast. usage_prot_P56768, encoded by AtCg00510.
- prot_pool => prot_P56769 in the chloroplast. usage_prot_P56769, encoded by AtCg00630.
- prot_pool => prot_P56777 in the chloroplast. usage_prot_P56777, encoded by AtCg00680.
- prot_pool => prot_P56778 in the chloroplast. usage_prot_P56778, encoded by AtCg00280.
- prot_pool => prot_P56779 in the chloroplast. usage_prot_P56779, encoded by AtCg00580.
- prot_pool => prot_P56780 in the chloroplast. usage_prot_P56780, encoded by AtCg00710.
- prot_pool => prot_P56781 in the chloroplast. usage_prot_P56781, encoded by AtCg00550.
- prot_pool => prot_P56782 in the chloroplast. usage_prot_P56782, encoded by AtCg00070.
- prot_pool => prot_P56790 in the chloroplast. usage_prot_P56790, encoded by AtCg00300.
- prot_pool => prot_P60129 in the chloroplast. usage_prot_P60129, encoded by AtCg00560.
- prot_pool => prot_P61839 in the chloroplast. usage_prot_P61839, encoded by AtCg00690.
- prot_pool => prot_P62090 in the chloroplast. usage_prot_P62090, encoded by AtCg01060.
- prot_pool => prot_P62095 in the chloroplast. usage_prot_P62095, encoded by AtCg00570.
- prot_pool => prot_P62100 in the chloroplast. usage_prot_P62100, encoded by AtCg00080.
- prot_pool => prot_P62109 in the chloroplast. usage_prot_P62109, encoded by AtCg00220.
- prot_pool => prot_P62113 in the chloroplast. usage_prot_P62113, encoded by AtCg00700.
- prot_pool => prot_P83755 in the chloroplast. usage_prot_P83755, encoded by AtCg00020.
- prot_pool => prot_P93740 in the chloroplast. usage_prot_P93740, encoded by At2g42070.
- prot_pool => prot_P93832 in the chloroplast. usage_prot_P93832, encoded by At1g80560.
- prot_pool => prot_P93836 in the chloroplast. usage_prot_P93836, encoded by At1g06570.
- prot_pool => prot_Q00917 in the chloroplast. usage_prot_Q00917, encoded by At5g49190.
- prot_pool => prot_Q0WUA3 in the chloroplast. usage_prot_Q0WUA3, encoded by At1g60600.
- prot_pool => prot_Q0WWW9 in the chloroplast. usage_prot_Q0WWW9, encoded by At5g59250.
- prot_pool => prot_Q15KI9 in the chloroplast. usage_prot_Q15KI9, encoded by At1g68890/At1g68900.
- prot_pool => prot_Q1ACB3 in the chloroplast. usage_prot_Q1ACB3, encoded by At3g11945.
- prot_pool => prot_Q1H537 in the chloroplast. usage_prot_Q1H537, encoded by At5g18660.
- prot_pool => prot_Q38802 in the chloroplast. usage_prot_Q38802, encoded by At4g02780.
- prot_pool => prot_Q38814 in the chloroplast. usage_prot_Q38814, encoded by At5g54770.
- prot_pool => prot_Q38932 in the chloroplast. usage_prot_Q38932, encoded by At5g57030.
- prot_pool => prot_Q38933 in the chloroplast. usage_prot_Q38933, encoded by At3g10230.
- prot_pool => prot_Q39101 in the chloroplast. usage_prot_Q39101, encoded by At5g01600.
- prot_pool => prot_Q39249 in the chloroplast. usage_prot_Q39249, encoded by At1g08550.
- 2 Ascorbate + Violaxanthin + 0.0157742 prot_Q39249 => 2 H2O, water + 2 Dehydroascorbate + Zeaxanthin in the chloroplast. violaxanthin:ascorbate oxidoreductase (EC 1.23.5.1), encoded by At1g08550. Imported from aragem model, gpr from Uniprot
- prot_pool => prot_Q3ED65 in the chloroplast. usage_prot_Q3ED65, encoded by At1g23360.
- prot_pool => prot_Q3KTM0 in the chloroplast. usage_prot_Q3KTM0, encoded by At5g49740.
- NADH + 2 Fe3+ + 1.73099 prot_Q3KTM0 => H+, proton + 2 Fe2+ + NAD+ in the chloroplast. Fe2+:NAD+ oxidoreductase; (EC 1.16.1.7), encoded by At5g49740. Imported from aragem model, gpr from Uniprot
- prot_pool => prot_Q42536 in the chloroplast. usage_prot_Q42536, encoded by At5g54190.
- prot_pool => prot_Q42561 in the chloroplast. usage_prot_Q42561, encoded by At3g25110.
- prot_pool => prot_Q42565 in the chloroplast. usage_prot_Q42565, encoded by At1g25220.
- prot_pool => prot_Q42601 in the chloroplast. usage_prot_Q42601, encoded by At1g29900.
- prot_pool => prot_Q43295 in the chloroplast. usage_prot_Q43295, encoded by At2g14750.
- prot_pool => prot_Q43870 in the chloroplast. usage_prot_Q43870, encoded by At1g19920.
- prot_pool => prot_Q56X52 in the chloroplast. usage_prot_Q56X52, encoded by At4g22260.
- prot_pool => prot_Q56Y42 in the chloroplast. usage_prot_Q56Y42, encoded by At5g53580.
- prot_pool => prot_Q5M731 in the chloroplast. usage_prot_Q5M731, encoded by At1g22940.
- prot_pool => prot_Q66WT5 in the chloroplast. usage_prot_Q66WT5, encoded by At4g11910.
- prot_pool => prot_Q6NPM8 in the chloroplast. usage_prot_Q6NPM8, encoded by At4g39120.
- prot_pool => prot_Q76FS5 in the chloroplast. usage_prot_Q76FS5, encoded by At1g17050.
- prot_pool => prot_Q7X9V3 in the chloroplast. usage_prot_Q7X9V3, encoded by At1g32070.
- prot_pool => prot_Q7XA78 in the chloroplast. usage_prot_Q7XA78, encoded by At1g03055.
- prot_pool => prot_Q7XJM2 in the chloroplast. usage_prot_Q7XJM2, encoded by At2g44990.
- prot_pool => prot_Q84JF0 in the chloroplast. usage_prot_Q84JF0, encoded by At5g67520.
- prot_pool => prot_Q84JF4 in the chloroplast. usage_prot_Q84JF4, encoded by At2g22910.
- prot_pool => prot_Q84R11 in the chloroplast. usage_prot_Q84R11, encoded by At3g17470.
- prot_pool => prot_Q84UV0 in the chloroplast. usage_prot_Q84UV0, encoded by At1g61680.
- prot_pool => prot_Q8GUN2 in the chloroplast. usage_prot_Q8GUN2, encoded by At3g56490.
- prot_pool => prot_Q8GXR9 in the chloroplast. usage_prot_Q8GXR9, encoded by At5g08740.
- prot_pool => prot_Q8L493 in the chloroplast. usage_prot_Q8L493, encoded by At5g57850.
- prot_pool => prot_Q8L762 in the chloroplast. usage_prot_Q8L762, encoded by At2g32290.
- prot_pool => prot_Q8L785 in the chloroplast. usage_prot_Q8L785, encoded by At3g48110.
- prot_pool => prot_Q8LAH8 in the chloroplast. usage_prot_Q8LAH8, encoded by At4g23900.
- prot_pool => prot_Q8LDU4 in the chloroplast. usage_prot_Q8LDU4, encoded by At4g37000.
- prot_pool => prot_Q8LE52 in the chloroplast. usage_prot_Q8LE52, encoded by At5g16710.
- prot_pool => prot_Q8RUF8 in the chloroplast. usage_prot_Q8RUF8, encoded by At5g12040.
- prot_pool => prot_Q8RWT8 in the chloroplast. usage_prot_Q8RWT8, encoded by At1g11870.
- prot_pool => prot_Q8RX72 in the chloroplast. usage_prot_Q8RX72, encoded by At4g30910.
- prot_pool => prot_Q8RXE9 in the chloroplast. usage_prot_Q8RXE9, encoded by At2g25840.
- prot_pool => prot_Q8RXK8 in the chloroplast. usage_prot_Q8RXK8, encoded by At5g49030.
- prot_pool => prot_Q8RYE9 in the chloroplast. usage_prot_Q8RYE9, encoded by At2g33255.
- prot_pool => prot_Q8S948 in the chloroplast. usage_prot_Q8S948, encoded by At1g78510.
- prot_pool => prot_Q8VWJ1 in the chloroplast. usage_prot_Q8VWJ1, encoded by At2g18950.
- prot_pool => prot_Q8VY26 in the chloroplast. usage_prot_Q8VY26, encoded by At4g32810.
- prot_pool => prot_Q8VY77 in the chloroplast. usage_prot_Q8VY77, encoded by At1g27695.
- prot_pool => prot_Q8VYJ1 in the chloroplast. usage_prot_Q8VYJ1, encoded by At1g30520.
- prot_pool => prot_Q8VYW2 in the chloroplast. usage_prot_Q8VYW2, encoded by At5g18670.
- prot_pool => prot_Q8W033 in the chloroplast. usage_prot_Q8W033, encoded by At4g34240.
- prot_pool => prot_Q8W593 in the chloroplast. usage_prot_Q8W593, encoded by At1g67280.
- prot_pool => prot_Q93Z53 in the chloroplast. usage_prot_Q93Z53, encoded by At1g32440.
- prot_pool => prot_Q944P7 in the chloroplast. usage_prot_Q944P7, encoded by At4g30920.
- prot_pool => prot_Q94A82 in the chloroplast. usage_prot_Q94A82, encoded by At5g20070.
- prot_pool => prot_Q94AF2 in the chloroplast. usage_prot_Q94AF2, encoded by At5g19150.
- prot_pool => prot_Q94F00 in the chloroplast. usage_prot_Q94F00, encoded by At1g31190.
- prot_pool => prot_Q94FY7 in the chloroplast. usage_prot_Q94FY7, encoded by At4g32770.
- prot_pool => prot_Q94JM2 in the chloroplast. usage_prot_Q94JM2, encoded by At3g06200.
- prot_pool => prot_Q9C524 in the chloroplast. usage_prot_Q9C524, encoded by At1g66430.
- prot_pool => prot_Q9C5U8 in the chloroplast. usage_prot_Q9C5U8, encoded by At5g63890.
- prot_pool => prot_Q9C666 in the chloroplast. usage_prot_Q9C666, encoded by At1g26220.
- prot_pool => prot_Q9C9L4 in the chloroplast. usage_prot_Q9C9L4, encoded by At1g69720.
- prot_pool => prot_Q9CA67 in the chloroplast. usage_prot_Q9CA67, encoded by At1g74470.
- prot_pool => prot_Q9FE37 in the chloroplast. usage_prot_Q9FE37, encoded by At1g24909.
- prot_pool => prot_Q9FFC7 in the chloroplast. usage_prot_Q9FFC7, encoded by At5g22800.
- prot_pool => prot_Q9FJM5 in the chloroplast. usage_prot_Q9FJM5, encoded by At5g57890.
- prot_pool => prot_Q9FK88 in the chloroplast. usage_prot_Q9FK88, encoded by At5g22510.
- prot_pool => prot_Q9FKS0 in the chloroplast. usage_prot_Q9FKS0, encoded by At5g40870.
- prot_pool => prot_Q9FLW9 in the chloroplast. usage_prot_Q9FLW9, encoded by At5g52920.
- prot_pool => prot_Q9FMT1 in the chloroplast. usage_prot_Q9FMT1, encoded by At5g14200.
- prot_pool => prot_Q9FN41 in the chloroplast. usage_prot_Q9FN41, encoded by At5g53850.
- prot_pool => prot_Q9FXK1 in the chloroplast. usage_prot_Q9FXK1, encoded by At1g24807.
- prot_pool => prot_Q9FYC2 in the chloroplast. usage_prot_Q9FYC2, encoded by At3g44880.
- prot_pool => prot_Q9FYR6 in the chloroplast. usage_prot_Q9FYR6, encoded by At5g52520.
- prot_pool => prot_Q9LHR4 in the chloroplast. usage_prot_Q9LHR4, encoded by At3g32040.
- prot_pool => prot_Q9LI77 in the chloroplast. usage_prot_Q9LI77, encoded by At3g25660.
- prot_pool => prot_Q9LIA0 in the chloroplast. usage_prot_Q9LIA0, encoded by At3g29430.
- prot_pool => prot_Q9LIK0 in the chloroplast. usage_prot_Q9LIK0, encoded by At3g22960.
- prot_pool => prot_Q9LIK9 in the chloroplast. usage_prot_Q9LIK9, encoded by At3g22890.
- prot_pool => prot_Q9LJE2 in the chloroplast. usage_prot_Q9LJE2, encoded by At3g13490.
- prot_pool => prot_Q9LK34 in the chloroplast. usage_prot_Q9LK34, encoded by At3g27190.
- prot_pool => prot_Q9LMR3 in the chloroplast. usage_prot_Q9LMR3, encoded by At1g15710.
- prot_pool => prot_Q9LQC0 in the chloroplast. usage_prot_Q9LQC0, encoded by At1g58300.
- prot_pool => prot_Q9LRR0 in the chloroplast. usage_prot_Q9LRR0, encoded by At3g14510.
- prot_pool => prot_Q9LSA9 in the chloroplast. usage_prot_Q9LSA9, encoded by At3g18680.
- prot_pool => prot_Q9LTX3 in the chloroplast. usage_prot_Q9LTX3, encoded by At5g49970.
- prot_pool => prot_Q9LUD9 in the chloroplast. usage_prot_Q9LUD9, encoded by At3g14550.
- prot_pool => prot_Q9LUE1 in the chloroplast. usage_prot_Q9LUE1, encoded by At3g14530.
- prot_pool => prot_Q9LV03 in the chloroplast. usage_prot_Q9LV03, encoded by At5g53460.
- prot_pool => prot_Q9LVI9 in the chloroplast. usage_prot_Q9LVI9, encoded by At3g17810.
- prot_pool => prot_Q9LVJ3 in the chloroplast. usage_prot_Q9LVJ3, encoded by At3g14050.
- prot_pool => prot_Q9LY74 in the chloroplast. usage_prot_Q9LY74, encoded by At3g63410.
- prot_pool => prot_Q9LYN2 in the chloroplast. usage_prot_Q9LYN2, encoded by At3g56090.
- prot_pool => prot_Q9M2T9 in the chloroplast. usage_prot_Q9M2T9, encoded by At3g55400.
- prot_pool => prot_Q9M336 in the chloroplast. usage_prot_Q9M336, encoded by At3g53900.
- prot_pool => prot_Q9M591 in the chloroplast. usage_prot_Q9M591, encoded by At3g56940.
- prot_pool => prot_Q9M876 in the chloroplast. usage_prot_Q9M876, encoded by At3g02660.
- prot_pool => prot_Q9M903 in the chloroplast. usage_prot_Q9M903, encoded by At3g06960.
- prot_pool => prot_Q9M9V6 in the chloroplast. usage_prot_Q9M9V6, encoded by At1g18870.
- prot_pool => prot_Q9M9Y8 in the chloroplast. usage_prot_Q9M9Y8, encoded by At1g06820.
- prot_pool => prot_Q9S756 in the chloroplast. usage_prot_Q9S756, encoded by At2g40300.
- prot_pool => prot_Q9S795 in the chloroplast. usage_prot_Q9S795, encoded by At1g74920.
- prot_pool => prot_Q9S7D8 in the chloroplast. usage_prot_Q9S7D8, encoded by At5g43780.
- prot_pool => prot_Q9S7H8 in the chloroplast. usage_prot_Q9S7H8, encoded by At1g74710.
- prot_pool => prot_Q9SA14 in the chloroplast. usage_prot_Q9SA14, encoded by At1g31180.
- prot_pool => prot_Q9SAC0 in the chloroplast. usage_prot_Q9SAC0, encoded by At1g10830.
- prot_pool => prot_Q9SAK2 in the chloroplast. usage_prot_Q9SAK2, encoded by At1g79460.
- prot_pool => prot_Q9SCY0 in the chloroplast. usage_prot_Q9SCY0, encoded by At5g51820.
- prot_pool => prot_Q9SD76 in the chloroplast. usage_prot_Q9SD76, encoded by At3g46970.
- prot_pool => prot_Q9SI64 in the chloroplast. usage_prot_Q9SI64, encoded by At2g16500.
- prot_pool => prot_Q9SIE1 in the chloroplast. usage_prot_Q9SIE1, encoded by At2g22250.
- prot_pool => prot_Q9SJ89 in the chloroplast. usage_prot_Q9SJ89, encoded by At2g04700.
- prot_pool => prot_Q9SLA8 in the chloroplast. usage_prot_Q9SLA8, encoded by At2g05990.
- prot_pool => prot_Q9SNY3 in the chloroplast. usage_prot_Q9SNY3, encoded by At5g66280.
- prot_pool => prot_Q9SR43 in the chloroplast. usage_prot_Q9SR43, encoded by At3g09150.
- prot_pool => prot_Q9SRL5 in the chloroplast. usage_prot_Q9SRL5, encoded by At3g11050.
- prot_pool => prot_Q9SV64 in the chloroplast. usage_prot_Q9SV64, encoded by At4g13050.
- prot_pool => prot_Q9SV68 in the chloroplast. usage_prot_Q9SV68, encoded by At4g13010.
- prot_pool => prot_Q9SYH1 in the chloroplast. usage_prot_Q9SYH1, encoded by At1g54130.
- prot_pool => prot_Q9SZ54 in the chloroplast. usage_prot_Q9SZ54, encoded by At4g31870.
- prot_pool => prot_Q9SZ63 in the chloroplast. usage_prot_Q9SZ63, encoded by At4g11980.
- prot_pool => prot_Q9SZR0 in the chloroplast. usage_prot_Q9SZR0, encoded by At4g29890.
- prot_pool => prot_Q9ZPF5 in the chloroplast. usage_prot_Q9ZPF5, encoded by At4g08870.
- prot_pool => prot_Q9ZSK1 in the chloroplast. usage_prot_Q9ZSK1, encoded by At1g64970.
- prot_pool => prot_Q9ZU77 in the chloroplast. usage_prot_Q9ZU77, encoded by At2g18620.
- prot_pool => prot_Q9ZUC1 in the chloroplast. usage_prot_Q9ZUC1, encoded by At1g23740.
- prot_pool => prot_Q9ZUR7 in the chloroplast. usage_prot_Q9ZUR7, encoded by At2g37500.
- prot_pool => prot_standard in the chloroplast. usage_prot_standard, encoded by std.
- L-Valine + (S)-3-Methyl-2-oxopentanoic acid + 0.44804 prot_standard => H+, proton + L-Isoleucine + 3-Methyl-2-oxobutanoate in the chloroplast. valine:(S)-3-methyl-2-oxopentanoate aminotransferase (EC 2.6.1.32), no gene assigned. Evidence and GPR from Uniprot or BRENDA
- FADH2 + NAD+ + 0.44804 prot_standard => NADH + FAD; Flavin adenine dinucleotide + H+, proton in the chloroplast. FADH2:NAD+ oxidoreductase (EC 1.5.1.36, 1.5.1.37, 1.5.1.45), no gene assigned. Added for modeling purpose. Some way of activating FAD must be present